One subsystem of Path2Models BMID000000141454, a genome-scale metabolic model of Kitasatospora setae (strain ATCC 33774 / DSM 43861 / JCM 3304 / KCC A-0304 / NBRC 14216 / KM-6054): 40 reactions and 56 genes.
The model assigns no subsystems; reactions are grouped by the KEGG pathway of their KEGG reaction, so a group may be only a fragment of its pathway. Arrows are two-way because the pipeline did not curate directions.

1. L-serine hydro-lyase (adding homocysteine; L-cystathionine-forming), EC 4.2.1.22
   H2O + L-cystathionine dizwitterion ⇌ homocysteine zwitterion + L-serine  (intracellular)
   Genes: KSE_47260 or MetaCyc_GJFD_521_MONOMER or MetaCyc_GJFD_2818_MONOMER or MetaCyc_GJFD_4231_MONOMER or MetaCyc_GJFD_4728_MONOMER or MetaCyc_GJFD_5931_MONOMER

2. 5-Methyltetrahydrofolate:L-homocysteine S-methyltransferase, EC 2.1.1.13, 2.1.1.14
   L-methionine zwitterion + (6S)-5,6,7,8-tetrahydrofolate ⇌ homocysteine zwitterion + 5-methyltetrahydrofolate(2-)  (intracellular)
   Genes: KSE_66510 or KSE_15610 or KSE_75210 or MetaCyc_GJFD_6657_MONOMER

3. L-cystathionine L-homocysteine-lyase (deaminating; pyruvate-forming), EC 4.4.1.8
   H2O + L-cystathionine dizwitterion ⇌ homocysteine zwitterion + NH4(+) + pyruvate  (intracellular)
   Genes: KSE_64580 or MetaCyc_GJFD_4734_MONOMER

4. 5-Methyltetrahydropteroyltri-L-glutamate:L-homocysteine S-methyltransferase, EC 2.1.1.14
   homocysteine zwitterion + 5-methyltetrahydropteroyltri-L-glutamate(4-) ⇌ tetrahydropteroyltri-L-glutamate(4-) + L-methionine zwitterion  (intracellular)
   Genes: KSE_75210 or KSE_15610 or KSE_66510 or MetaCyc_GJFD_6657_MONOMER

5. ATP:L-methionine S-adenosyltransferase, EC 2.5.1.6
   H2O + ATP + L-methionine zwitterion ⇌ diphosphate(3-) + S-adenosyl-L-methionine + phosphate  (intracellular)
   Genes: KSE_13830 or MetaCyc_GJFD_1360_MONOMER

6. S-Adenosyl-L-methionine:DNA (cytosine-5-)-methyltransferase, EC 2.1.1.37
   H(+) + a DNA 5-methylcytosine + S-adenosyl-L-homocysteine ⇌ DNA-Cytosines + S-adenosyl-L-methionine  (intracellular)
   Genes: KSE_35700 or KSE_37940 or KSE_57860

7. S-Adenosyl-L-methionine:L-homocysteine S-methyltransferase, EC 2.1.1.-, 2.1.1.10
   H(+) + S-adenosyl-L-homocysteine + L-methionine zwitterion ⇌ homocysteine zwitterion + S-adenosyl-L-methionine  (intracellular)
   Genes: KSE_15610 or KSE_66510 or KSE_75210 or MetaCyc_GJFD_1547_MONOMER

8. S-adenosyl-L-methionine carboxy-lyase [(5-deoxy-5-adenosyl)(3-aminopropyl)methylsulfonium-forming], EC 4.1.1.50
   H(+) + S-adenosyl-L-methionine ⇌ CO(2) + S-adenosylmethioninaminium  (intracellular)

9. S-adenosylmethioninamine:putrescine 3-aminopropyltransferase, EC 2.5.1.16
   H(+) + spermidine(3+) + 5'-S-methyl-5'-thioadenosine ⇌ putrescine + S-adenosylmethioninaminium  (intracellular)
   Genes: KSE_38360 or MetaCyc_GJFD_3833_MONOMER

10. S-adenosylmethioninamine:spermidine 3-aminopropyltransferase, EC 2.5.1.16, 2.5.1.22
   H(+) + 5'-S-methyl-5'-thioadenosine + spermine(4+) ⇌ spermidine(3+) + S-adenosylmethioninaminium  (intracellular)
   Genes: KSE_38360

11. S-Adenosyl-L-homocysteine hydrolase, EC 3.3.1.1
   S-adenosyl-L-homocysteine + H2O ⇌ homocysteine zwitterion + adenosine  (intracellular)
   Genes: KSE_29320 or MetaCyc_GJFD_2931_MONOMER

12. O-acetyl-L-homoserine:hydrogen sulfide S-(3-amino-3-carboxypropyl)transferase, EC 2.5.1.49, 4.2.99.10, 4.2.99.8
   O-acetyl-L-homoserine zwitterion + hydrogen sulfide ⇌ homocysteine zwitterion + acetate  (intracellular)
   Genes: KSE_72880 or MetaCyc_GJFD_6657_MONOMER or MetaCyc_GJFD_7290_MONOMER

13. O3-acetyl-L-serine:hydrogen-sulfide 2-amino-2-carboxyethyltransferase, EC 2.5.1.47, 2.5.1.49, 2.5.1.65, 4.2.99.8
   acetate + L-cysteine zwitterion ⇌ O-acetyl-L-serine zwitterion + hydrogen sulfide  (intracellular)
   Genes: KSE_05300 or KSE_16580 or KSE_22670 or KSE_28250 or KSE_42350 or KSE_59180 or MetaCyc_GJFD_521_MONOMER or MetaCyc_GJFD_2818_MONOMER or MetaCyc_GJFD_4231_MONOMER or MetaCyc_GJFD_5931_MONOMER

14. acetyl-CoA:L-serine O-acetyltransferase, EC 2.3.1.30
   CoA + O-acetyl-L-serine zwitterion ⇌ acetyl-CoA(4-) + L-serine  (intracellular)
   Genes: KSE_59210 or MetaCyc_GJFD_5934_MONOMER

15. Acetyl-CoA:L-homoserine O-acetyltransferase, EC 2.3.1.31
   CoA + O-acetyl-L-homoserine zwitterion ⇌ acetyl-CoA(4-) + L-homoserine zwitterion  (intracellular)
   Genes: KSE_72870 or MetaCyc_GJFD_7289_MONOMER

16. L-Homoserine:NAD+ oxidoreductase, EC 1.1.1.3
   H(+) + NADH(2-) + L-aspartate 4-semialdehyde ⇌ L-homoserine zwitterion + NAD(+)  (intracellular)
   Genes: KSE_50000

17. L-homoserine:NADP+ oxidoreductase, EC 1.1.1.3
   H(+) + L-aspartate 4-semialdehyde + NADPH ⇌ L-homoserine zwitterion + NADP(+)  (intracellular)
   Genes: KSE_50000 or MetaCyc_GJFD_5002_MONOMER

18. L-Aspartate-4-semialdehyde:NADP+ oxidoreductase (phosphorylating), EC 1.2.1.11
   H(+) + 4-phosphonato-L-aspartic acid(2-) + NADPH ⇌ L-aspartate 4-semialdehyde + NADP(+) + phosphate  (intracellular)
   Genes: KSE_20800 or MetaCyc_GJFD_2067_MONOMER

19. L-Serine hydro-lyase, EC 4.3.1.17
   2-aminoacrylic acid + H2O ⇌ L-serine  (intracellular)
   Genes: KSE_50860

20. O3-Acetyl-L-serine acetate-lyase (adding hydrogen sulfide), EC 2.5.1.47, 2.5.1.48
   H(+) + S-sulfo-L-cysteine + acetate ⇌ trioxidosulfanidosulfate(1-) + O-acetyl-L-serine zwitterion  (intracellular)
   Genes: KSE_28250 or MetaCyc_GJFD_521_MONOMER or MetaCyc_GJFD_2818_MONOMER or MetaCyc_GJFD_4231_MONOMER or MetaCyc_GJFD_5931_MONOMER

21. 3-Mercaptopyruvate:cyanide sulfurtransferase, EC 2.8.1.2
   pyruvate + trioxidosulfanidosulfate(1-) ⇌ 3-mercaptopyruvate + HSO(3)(-)  (intracellular)
   Genes: KSE_20140 or KSE_43650 or KSE_54250

22. O-acetyl-L-homoserine acetate-lyase (L-homocysteine forming), EC 2.5.1.49
   H(+) + thioredoxin + trioxidosulfanidosulfate(1-) + O-acetyl-L-homoserine zwitterion ⇌ homocysteine zwitterion + thioredoxin disulfide + acetate + HSO(3)(-)  (intracellular)
   Genes: KSE_72880

23. O-Acetyl-L-homoserine succinate-lyase (adding cysteine), EC 2.5.1.48, 2.5.1.49, 4.2.99.9
   H(+) + acetate + L-cystathionine dizwitterion ⇌ L-cysteine zwitterion + O-acetyl-L-homoserine zwitterion  (intracellular)
   Genes: MetaCyc_GJFD_4734_MONOMER

24. L-Cysteine hydrogen-sulfide-lyase (deaminating; pyruvate-forming), EC 4.1.99.1, 4.4.1.1, 4.4.1.8
   H2O + L-cysteine zwitterion ⇌ H(+) + NH4(+) + pyruvate + hydrogen sulfide  (intracellular)
   Genes: KSE_64580

25. L-methionine methanethiol-lyase (deaminating;2-oxobutanoate-forming), EC 4.4.1.11
   H2O + L-methionine zwitterion ⇌ NH4(+) + 2-oxobutanoate + methanethiol  (intracellular)
   Genes: KSE_61340 or MetaCyc_GJFD_6143_MONOMER

26. O-Succinyl-L-homoserine succinate-lyase (deaminating; 2-oxobutanoate-forming), EC 2.5.1.48, 4.2.99.9
   H(+) + H2O + O-succinyl-L-homoserinate(1-) ⇌ 2 H(+) + NH4(+) + 2-oxobutanoate + succinate(2-)  (intracellular)
   Genes: MetaCyc_GJFD_4734_MONOMER

27. L-cystathionine cysteine-lyase (deaminating; 2-oxobutanoate-forming), EC 4.4.1.1
   H2O + L-cystathionine dizwitterion ⇌ NH4(+) + 2-oxobutanoate + L-cysteine zwitterion  (intracellular)
   Genes: MetaCyc_GJFD_4728_MONOMER

28. O-Succinyl-L-homoserine succinate-lyase (adding cysteine), EC 2.5.1.48, 4.2.99.9
   H(+) + succinate(2-) + L-cystathionine dizwitterion ⇌ L-cysteine zwitterion + O-succinyl-L-homoserinate(1-)  (intracellular)
   Genes: MetaCyc_GJFD_4734_MONOMER

29. L-Cysteine:oxygen oxidoreductase, EC 1.13.11.20
   H(+) + 3-sulfino-L-alanine ⇌ dioxygen + L-cysteine zwitterion  (intracellular)
   Genes: MetaCyc_GJFD_2941_MONOMER or MetaCyc_GJFD_6205_MONOMER

30. L-Cystine L-Cysteine-lyase (deaminating), EC 4.4.1.1, 4.4.1.8
   H2O + L-cystine zwitterion ⇌ NH4(+) + pyruvate + 3-disulfanyl-L-alanine zwitterion  (intracellular)
   Genes: KSE_64580

31. Trimethylaminoacetate:L-homosysteine S-methyltransferase, EC 2.1.1.5
   homocysteine zwitterion + betaine ⇌ N,N-dimethylglycine zwitterion + L-methionine zwitterion  (intracellular)
   Genes: KSE_15610 or KSE_66510 or KSE_75210

32. N-Formyl-L-methionine amidohydrolase, EC 3.5.1.31
   H2O + N-formyl-L-methioninate ⇌ formate + L-methionine zwitterion  (intracellular)
   Genes: MetaCyc_GJFD_1356_MONOMER or MetaCyc_GJFD_4926_MONOMER

33. S-(5-deoxy-D-ribos-5-yl)-L-homocysteine homocysteine-lyase [(4S)-4,5-dihydroxypentan-2,3-dione-forming], EC 4.4.1.21
   homocysteine zwitterion + (S)-4,5-dihydroxypentane-2,3-dione ⇌ S-(5-deoxy-D-ribos-5-yl)-L-homocysteine zwitterion  (intracellular)

34. S-Adenosyl-L-homocysteine homocysteinylribohydrolase, EC 3.2.2.9
   adenine + S-(5-deoxy-D-ribos-5-yl)-L-homocysteine zwitterion ⇌ S-adenosyl-L-homocysteine + H2O  (intracellular)
   Genes: KSE_54720

35. ATP:L-aspartate 4-phosphotransferase, EC 2.7.2.4
   ATP + L-aspartate(1-) ⇌ 4-phosphonato-L-aspartic acid(2-) + ADP  (intracellular)
   Genes: KSE_36640 or MetaCyc_GJFD_3661_MONOMER

36. S-methyl-5'-thioadenosine:phosphate S-methyl-5-thio-alpha-D-ribosyl-transferase, EC 2.4.2.28
   adenine + S-methyl-5-thio-alpha-D-ribose 1-phosphate(2-) ⇌ 5'-S-methyl-5'-thioadenosine + phosphate  (intracellular)
   Genes: KSE_04340 or MetaCyc_GJFD_426_MONOMER

37. Methylthioadenosine methylthioribohydrolase, EC 3.2.2.16, 3.2.2.9
   adenine + 5-S-methyl-5-thio-alpha-D-ribofuranose ⇌ 5'-S-methyl-5'-thioadenosine + H2O  (intracellular)
   Genes: KSE_54720

38. 3-Sulfino-L-alanine 4-carboxy-lyase, EC 4.1.1.12
   H(+) + 3-sulfino-L-alanine ⇌ L-alanine zwitterion + sulfur dioxide  (intracellular)
   Genes: KSE_63100

39. 5-Methylthio-5-deoxy-D-ribose-1-phosphate ketol-isomerase, EC 5.3.1.23
   S-methyl-5-thio-alpha-D-ribose 1-phosphate(2-) ⇌ S-methyl-5-thio-D-ribulose 1-phosphate(2-)  (intracellular)

40. L-cysteate:2-oxoglutarate aminotransferase, EC 2.6.1.1
   2-oxoglutarate + L-cysteate(1-) ⇌ 3-sulfonatopyruvate(2-) + L-glutamate  (intracellular)
   Genes: MetaCyc_GJFD_3206_MONOMER or MetaCyc_GJFD_5618_MONOMER

Genes: KSE_47260, MetaCyc_GJFD_521_MONOMER, MetaCyc_GJFD_2818_MONOMER, MetaCyc_GJFD_4231_MONOMER, MetaCyc_GJFD_4728_MONOMER, MetaCyc_GJFD_5931_MONOMER, KSE_36640, MetaCyc_GJFD_3661_MONOMER, KSE_20800, MetaCyc_GJFD_2067_MONOMER, KSE_50000, MetaCyc_GJFD_5002_MONOMER, KSE_04340, MetaCyc_GJFD_426_MONOMER, KSE_54720, KSE_38360, MetaCyc_GJFD_3833_MONOMER, KSE_66510, KSE_15610, KSE_75210, MetaCyc_GJFD_6657_MONOMER, KSE_64580, MetaCyc_GJFD_4734_MONOMER, KSE_13830, MetaCyc_GJFD_1360_MONOMER, KSE_29320, MetaCyc_GJFD_2931_MONOMER, KSE_35700, KSE_37940, KSE_57860, MetaCyc_GJFD_1547_MONOMER, KSE_61340, MetaCyc_GJFD_6143_MONOMER, KSE_05300, KSE_16580, KSE_22670, KSE_28250, KSE_42350, KSE_59180, KSE_59210, MetaCyc_GJFD_5934_MONOMER, KSE_50860, KSE_20140, KSE_43650, KSE_54250, KSE_72870, MetaCyc_GJFD_7289_MONOMER, KSE_72880, MetaCyc_GJFD_7290_MONOMER, KSE_63100, MetaCyc_GJFD_1356_MONOMER, MetaCyc_GJFD_4926_MONOMER, MetaCyc_GJFD_2941_MONOMER, MetaCyc_GJFD_6205_MONOMER, MetaCyc_GJFD_3206_MONOMER, MetaCyc_GJFD_5618_MONOMER

Subsystem: Cysteine and methionine metabolism